A KEGG organism pathway
Organism: Streptococcus pneumoniae SPN034183 (serotype 3) (Prokaryotes > Bacteria > Bacilli > Streptococcus)
The steps and any description are KEGG's general ones. This genome's genes are matched to them by orthology.

## Reaction sequence 1
1) beta-D-Glucose 6-phosphate => D-Glucono-1,5-lactone 6-phosphate. beta-D-Glucose 6-phosphate + NADP+ <=> D-Glucono-1,5-lactone 6-phosphate + NADPH + H+ (R02736, EC 1.1.1.363, 1.1.1.49). Catalysed by glucose-6-phosphate 1-dehydrogenase: zwf (SPN034183_11120). Alternatively: beta-D-Glucose 6-phosphate + NAD+ <=> D-Glucono-1,5-lactone 6-phosphate + NADH + H+ (R10907, EC 1.1.1.363). Catalysed by glucose-6-phosphate 1-dehydrogenase: zwf.
2) D-Glucono-1,5-lactone 6-phosphate => 6-Phospho-D-gluconate. D-Glucono-1,5-lactone 6-phosphate + H2O <=> 6-Phospho-D-gluconate (R02035, EC 3.1.1.31). Catalysed by 6-phosphogluconolactonase: SPN034183_13170.
3) 6-Phospho-D-gluconate => D-Ribulose 5-phosphate. 6-Phospho-D-gluconate + NADP+ <=> D-Ribulose 5-phosphate + CO2 + NADPH + H+ (R01528, EC 1.1.1.44). Catalysed by 6-phosphogluconate dehydrogenase: gnd (SPN034183_03770). Alternatively: 6-Phospho-D-gluconate + NAD+ <=> D-Ribulose 5-phosphate + CO2 + NADH + H+ (R10221, EC 1.1.1.343). Catalysed by 6-phosphogluconate dehydrogenase: gnd.

## Reaction sequence 2 (genes listed for only part of it)
1) beta-D-Glucose 6-phosphate => D-Glucono-1,5-lactone 6-phosphate. Reaction R02736 (zwf), as in step 1 of reaction sequence 1. Alternatively: Reaction R10907 (zwf), as in step 1 of reaction sequence 1.
2) D-Glucono-1,5-lactone 6-phosphate => 6-Phospho-D-gluconate. Reaction R02035 (SPN034183_13170), as in step 2 of reaction sequence 1.
3) 6-Phospho-D-gluconate => D-Ribulose 5-phosphate. Reaction R01528 (gnd), as in step 3 of reaction sequence 1. Alternatively: Reaction R10221 (gnd), as in step 3 of reaction sequence 1.
4) D-Ribulose 5-phosphate <=> D-Xylulose 5-phosphate (R01529, EC 5.1.3.1). Catalysed by ribulose-phosphate 3-epimerase: rpe (SPN034183_17450).
5) From the product of step 3: D-Ribulose 5-phosphate <=> D-Ribose 5-phosphate. D-Ribose 5-phosphate <=> D-Ribulose 5-phosphate (R01056, EC 5.3.1.6). Catalysed by ribose 5-phosphate isomerase A: rpiA (SPN034183_07430).
6) D-Ribose 5-phosphate + D-Xylulose 5-phosphate <=> Sedoheptulose 7-phosphate + D-Glyceraldehyde 3-phosphate. Sedoheptulose 7-phosphate + D-Glyceraldehyde 3-phosphate <=> D-Ribose 5-phosphate + D-Xylulose 5-phosphate (R01641, EC 2.2.1.1). Catalysed by transketolase: SPN034183_09570, SPN034183_09580, SPN034183_14160, tkt (SPN034183_17910), SPN034183_18830, SPN034183_18840.
7) Sedoheptulose 7-phosphate + D-Glyceraldehyde 3-phosphate <=> D-Erythrose 4-phosphate + D-Fructose 6-phosphate. Reaction R08575. No gene is listed for this step.
8) D-Erythrose 4-phosphate + D-Xylulose 5-phosphate <=> D-Fructose 6-phosphate + D-Glyceraldehyde 3-phosphate. D-Fructose 6-phosphate + D-Glyceraldehyde 3-phosphate <=> D-Erythrose 4-phosphate + D-Xylulose 5-phosphate (R01067, EC 2.2.1.1). Catalysed by transketolase: SPN034183_09570, SPN034183_09580, SPN034183_14160, tkt, SPN034183_18830, SPN034183_18840.
9) D-Fructose 6-phosphate <=> alpha-D-Glucose 6-phosphate. alpha-D-Glucose 6-phosphate <=> D-Fructose 6-phosphate (R13199, EC 5.3.1.9). Catalysed by glucose-6-phosphate isomerase: pgi (SPN034183_18300).
10) alpha-D-Glucose 6-phosphate <=> beta-D-Glucose 6-phosphate (R02739, EC 5.3.1.9). Catalysed by glucose-6-phosphate isomerase: pgi.

## Reaction sequence 3 (genes listed for only part of it)
1) D-Ribulose 5-phosphate + Formaldehyde <=> D-arabino-Hex-3-ulose 6-phosphate. Reaction R05338. No gene is listed for this step.
2) D-arabino-Hex-3-ulose 6-phosphate <=> D-Fructose 6-phosphate. Reaction R05339. No gene is listed for this step.
3) D-Fructose 6-phosphate => D-Fructose 1,6-bisphosphate. ATP + D-Fructose 6-phosphate <=> ADP + D-Fructose 1,6-bisphosphate (R00756, EC 2.7.1.11). Catalysed by 6-phosphofructokinase 1: pfk (SPN034183_08040).
4) D-Fructose 1,6-bisphosphate <=> D-Glyceraldehyde 3-phosphate. D-Fructose 1,6-bisphosphate <=> Glycerone phosphate + D-Glyceraldehyde 3-phosphate (R01068, EC 4.1.2.13). Catalysed by fructose-bisphosphate aldolase, class II: fba (SPN034183_05550).

## Further reactions
  2-Dehydro-3-deoxy-6-phospho-D-gluconate <=> D-Glyceraldehyde 3-phosphate + Pyruvate (R05605, EC 4.1.2.14). Catalysed by 2-dehydro-3-deoxyphosphogluconate aldolase / (4S)-4-hydroxy-2-oxoglutarate aldolase: kgdA (SPN034183_03340).
  D-Ribose 5-phosphate <=> 5-Phospho-alpha-D-ribose 1-diphosphate. ATP + D-Ribose 5-phosphate <=> AMP + 5-Phospho-alpha-D-ribose 1-diphosphate (R01049, EC 2.7.6.1). Catalysed by ribose-phosphate pyrophosphokinase: prsA1 (SPN034183_00730), prsA2 (SPN034183_10040).
  2-Dehydro-3-deoxy-D-gluconate => 2-Dehydro-3-deoxy-6-phospho-D-gluconate. ATP + 2-Dehydro-3-deoxy-D-gluconate <=> ADP + 2-Dehydro-3-deoxy-6-phospho-D-gluconate (R01541, EC 2.7.1.45). Catalysed by 2-dehydro-3-deoxygluconokinase: SPN034183_03350.
  D-Glyceraldehyde 3-phosphate => 3-Phospho-D-glycerate. D-Glyceraldehyde 3-phosphate + NADP+ + H2O <=> 3-Phospho-D-glycerate + NADPH + H+ (R01058, EC 1.2.1.9). Catalysed by glyceraldehyde-3-phosphate dehydrogenase (NADP+): gapN (SPN034183_10250).
  alpha-D-Glucose 6-phosphate <=> beta-D-Fructose 6-phosphate (R02740, EC 5.3.1.9). Catalysed by glucose-6-phosphate isomerase: pgi.
  alpha-D-Ribose 1-phosphate <=> D-Ribose 5-phosphate (R01057, EC 5.4.2.2, 5.4.2.7). Catalysed by phosphoglucomutase: pgm (SPN034183_03680), pgmA (SPN034183_13100); phosphopentomutase: deoB (SPN034183_07440).
  2-Deoxy-D-ribose 1-phosphate <=> 2-Deoxy-D-ribose 5-phosphate (R02749, EC 5.4.2.7). Catalysed by phosphopentomutase: deoB.
  2-Deoxy-D-ribose 5-phosphate <=> D-Glyceraldehyde 3-phosphate. 2-Deoxy-D-ribose 5-phosphate <=> D-Glyceraldehyde 3-phosphate + Acetaldehyde (R01066, EC 4.1.2.4). Catalysed by deoxyribose-phosphate aldolase: deoC (SPN034183_07550).

This pathway is Pentose phosphate pathway - Streptococcus pneumoniae SPN034183 (serotype 3).
KEGG pathway spnu00030
Class: Metabolism > Carbohydrate metabolism

## Modules complete in this genome
  PRPP biosynthesis, ribose-5P => PRPP (M00005)
  Pentose phosphate pathway, oxidative phase, glucose-6P => ribulose-5P (M00006)
